Transport in Lactobacillus crispatus
Subsystem of Lactobacillus crispatus strain UMNLC20 (Tjmoutinho/Lactobacillus), a genome-scale metabolic model of Lactobacillus crispatus. It holds 95 reactions and 69 genes.
The model file names no subsystems; reactions are grouped by the subsystem or pathway that their identifiers have in BiGG, VMH, KEGG or MetaCyc, so a group may be only a fragment of its pathway.

- 2 H+ [cytosol] + H2 [cytosol] + Ubiquinone-8 [cytosol] → 2 H+ [extracellular] + Ubiquinol-8 [cytosol]. hydrogenase (ubiquinone-8: 2 protons) (EC 1.18.99.1), encoded by 47770__SBML_DOTTSBML_DOT__peg_._1666.
- H2O [cytosol] + ATP [cytosol] + L-methionine R-oxide [extracellular] → ADP [cytosol] + Phosphate [cytosol] + H+ [cytosol] + L-methionine R-oxide [cytosol]. L-methionine R-oxide transport via ABC system, encoded by (47770__SBML_DOTTSBML_DOT__peg_._1725 or 47770__SBML_DOTTSBML_DOT__peg_._621) and 47770__SBML_DOTTSBML_DOT__peg_._623.
- H2O [cytosol] + ATP [cytosol] + Pb [cytosol] → ADP [cytosol] + Phosphate [cytosol] + H+ [cytosol] + Pb [extracellular]. Lead (Pb+2) ABC transporter, encoded by 47770__SBML_DOTTSBML_DOT__peg_._1049 or 47770__SBML_DOTTSBML_DOT__peg_._1528 or 47770__SBML_DOTTSBML_DOT__peg_._1911.
- Glycine [extracellular] + H+ [extracellular] ⇌ Glycine [cytosol] + H+ [cytosol]. glycine transport in/out via proton symport (EC 2.A.3.1.-), encoded by 47770__SBML_DOTTSBML_DOT__peg_._1249 or 47770__SBML_DOTTSBML_DOT__peg_._1859.
- H2O [cytosol] + ATP [cytosol] + L-alanylglycine [extracellular] → ADP [cytosol] + Phosphate [cytosol] + H+ [cytosol] + L-alanylglycine [cytosol]. oligopeptide-transporting ATPase (EC 3.6.3.23, 3.A.1.5.-), encoded by (47770__SBML_DOTTSBML_DOT__peg_._1194 or 47770__SBML_DOTTSBML_DOT__peg_._143) or (47770__SBML_DOTTSBML_DOT__peg_._1192 or 47770__SBML_DOTTSBML_DOT__peg_._141) or (47770__SBML_DOTTSBML_DOT__peg_._1193 or 47770__SBML_DOTTSBML_DOT__peg_._144) or (47770__SBML_DOTTSBML_DOT__peg_._1006 or 47770__SBML_DOTTSBML_DOT__peg_._1173 or 47770__SBML_DOTTSBML_DOT__peg_._1188 or 47770__SBML_DOTTSBML_DOT__peg_._1189 or 47770__SBML_DOTTSBML_DOT__peg_._138 or 47770__SBML_DOTTSBML_DOT__peg_._139 or 47770__SBML_DOTTSBML_DOT__peg_._140 or 47770__SBML_DOTTSBML_DOT__peg_._1675 or 47770__SBML_DOTTSBML_DOT__peg_._2050 or 47770__SBML_DOTTSBML_DOT__peg_._2051 or 47770__SBML_DOTTSBML_DOT__peg_._80).
- H2O [cytosol] + ATP [cytosol] + ala-L-Thr-L [extracellular] → ADP [cytosol] + Phosphate [cytosol] + H+ [cytosol] + ala-L-Thr-L [cytosol]. Dipeptide transport via ABC system (ala-thr) (EC 3.A.1.5.-), encoded by (47770__SBML_DOTTSBML_DOT__peg_._1194 or 47770__SBML_DOTTSBML_DOT__peg_._143) or (47770__SBML_DOTTSBML_DOT__peg_._1192 or 47770__SBML_DOTTSBML_DOT__peg_._141) or (47770__SBML_DOTTSBML_DOT__peg_._1193 or 47770__SBML_DOTTSBML_DOT__peg_._144) or (47770__SBML_DOTTSBML_DOT__peg_._1006 or 47770__SBML_DOTTSBML_DOT__peg_._1173 or 47770__SBML_DOTTSBML_DOT__peg_._1188 or 47770__SBML_DOTTSBML_DOT__peg_._1189 or 47770__SBML_DOTTSBML_DOT__peg_._138 or 47770__SBML_DOTTSBML_DOT__peg_._139 or 47770__SBML_DOTTSBML_DOT__peg_._140 or 47770__SBML_DOTTSBML_DOT__peg_._1675 or 47770__SBML_DOTTSBML_DOT__peg_._2050 or 47770__SBML_DOTTSBML_DOT__peg_._2051 or 47770__SBML_DOTTSBML_DOT__peg_._80).
- H2O [cytosol] + ATP [cytosol] + ala-L-glu-L [extracellular] → ADP [cytosol] + Phosphate [cytosol] + H+ [cytosol] + ala-L-glu-L [cytosol]. Dipeptide transport via ABC system (ala-glu) (EC 3.A.1.5.-), encoded by (47770__SBML_DOTTSBML_DOT__peg_._1194 or 47770__SBML_DOTTSBML_DOT__peg_._143) or (47770__SBML_DOTTSBML_DOT__peg_._1192 or 47770__SBML_DOTTSBML_DOT__peg_._141) or (47770__SBML_DOTTSBML_DOT__peg_._1193 or 47770__SBML_DOTTSBML_DOT__peg_._144) or (47770__SBML_DOTTSBML_DOT__peg_._1006 or 47770__SBML_DOTTSBML_DOT__peg_._1173 or 47770__SBML_DOTTSBML_DOT__peg_._1188 or 47770__SBML_DOTTSBML_DOT__peg_._1189 or 47770__SBML_DOTTSBML_DOT__peg_._138 or 47770__SBML_DOTTSBML_DOT__peg_._139 or 47770__SBML_DOTTSBML_DOT__peg_._140 or 47770__SBML_DOTTSBML_DOT__peg_._1675 or 47770__SBML_DOTTSBML_DOT__peg_._2050 or 47770__SBML_DOTTSBML_DOT__peg_._2051 or 47770__SBML_DOTTSBML_DOT__peg_._80).
- Phosphoenolpyruvate [cytosol] + Salicin [extracellular] ⇌ Pyruvate [cytosol] + Salicin-6P [cytosol]. salicin transport via PEP:Pyr PTS, encoded by 47770__SBML_DOTTSBML_DOT__peg_._729 and 47770__SBML_DOTTSBML_DOT__peg_._811 and 47770__SBML_DOTTSBML_DOT__peg_._811 and 47770__SBML_DOTTSBML_DOT__peg_._811.
- Phosphoenolpyruvate [cytosol] + GLUM [extracellular] ⇌ Pyruvate [cytosol] + D-Glucosamine phosphate [cytosol]. D-glucosamine transport via PEP:Pyr PTS, encoded by 47770__SBML_DOTTSBML_DOT__peg_._729.
- Phosphoenolpyruvate [cytosol] + D-Fructose [extracellular] ⇌ Pyruvate [cytosol] + D-fructose-1-phosphate [cytosol]. D-fructose transport via PEP:Pyr PTS, encoded by 47770__SBML_DOTTSBML_DOT__peg_._507 and 47770__SBML_DOTTSBML_DOT__peg_._507 and 47770__SBML_DOTTSBML_DOT__peg_._507 and 47770__SBML_DOTTSBML_DOT__peg_._729.
- Phosphoenolpyruvate [cytosol] + D-Mannitol [extracellular] ⇌ Pyruvate [cytosol] + D-mannitol-1-phosphate [cytosol]. mannitol transport via PEP:Pyr PTS, encoded by 47770__SBML_DOTTSBML_DOT__peg_._33 and 47770__SBML_DOTTSBML_DOT__peg_._33 and 47770__SBML_DOTTSBML_DOT__peg_._34 and 47770__SBML_DOTTSBML_DOT__peg_._729.
- Phosphoenolpyruvate [cytosol] + Maltose [extracellular] ⇌ Pyruvate [cytosol] + maltose-6-phosphate [cytosol]. maltose transport via PEP:Pyr PTS, encoded by 47770__SBML_DOTTSBML_DOT__peg_._729.
- Phosphoenolpyruvate [cytosol] + Sucrose [extracellular] ⇌ Pyruvate [cytosol] + 6-Phosphosucrose [cytosol]. sucrose transport via PEP:Pyr PTS, encoded by 47770__SBML_DOTTSBML_DOT__peg_._729 and 47770__SBML_DOTTSBML_DOT__peg_._919 and 47770__SBML_DOTTSBML_DOT__peg_._919.
- Phosphoenolpyruvate [cytosol] + Dulcose [extracellular] ⇌ Pyruvate [cytosol] + Galactitol 1-phosphate [cytosol]. Galactitol transport via PEP:Pyr PTS, encoded by 47770__SBML_DOTTSBML_DOT__peg_._729.
- Phosphoenolpyruvate [cytosol] + N-Acetyl-D-glucosamine [extracellular] ⇌ Pyruvate [cytosol] + N-Acetyl-D-glucosamine 6-phosphate [cytosol]. N-Acetyl-D-glucosamine transport via PEP:Pyr PTS, encoded by 47770__SBML_DOTTSBML_DOT__peg_._729.
- Phosphoenolpyruvate [cytosol] + Ursin [extracellular] ⇌ Pyruvate [cytosol] + Arbutin-6P [cytosol]. arbutin transport via PEP:Pyr PTS, encoded by 47770__SBML_DOTTSBML_DOT__peg_._729 and 47770__SBML_DOTTSBML_DOT__peg_._811 and 47770__SBML_DOTTSBML_DOT__peg_._811 and 47770__SBML_DOTTSBML_DOT__peg_._811.
- Phosphoenolpyruvate [cytosol] + Sorbitol [extracellular] ⇌ Pyruvate [cytosol] + Sorbitol 6-phosphate [cytosol]. D-sorbitol transport via PEP:Pyr PTS, encoded by 47770__SBML_DOTTSBML_DOT__peg_._2058 and 47770__SBML_DOTTSBML_DOT__peg_._2060 and 47770__SBML_DOTTSBML_DOT__peg_._729.
- Phosphoenolpyruvate [cytosol] + D-Mannose [extracellular] ⇌ Pyruvate [cytosol] + D-mannose-6-phosphate [cytosol]. D-mannose transport via PEP:Pyr PTS, encoded by 47770__SBML_DOTTSBML_DOT__peg_._1869 or (47770__SBML_DOTTSBML_DOT__peg_._1870 and 47770__SBML_DOTTSBML_DOT__peg_._1871 and 47770__SBML_DOTTSBML_DOT__peg_._1871 and 47770__SBML_DOTTSBML_DOT__peg_._729).
- D-Glucose [extracellular] + Phosphoenolpyruvate [cytosol] ⇌ Pyruvate [cytosol] + D-glucose-6-phosphate [cytosol]. D-glucose transport via PEP:Pyr PTS, encoded by 47770__SBML_DOTTSBML_DOT__peg_._729.
- Phosphoenolpyruvate [cytosol] + TRHL [extracellular] ⇌ Pyruvate [cytosol] + Trehalose 6-phosphate [cytosol]. trehalose transport via PEP:Pyr PTS, encoded by 47770__SBML_DOTTSBML_DOT__peg_._729.
- Phosphoenolpyruvate [cytosol] + CELB [extracellular] ⇌ Pyruvate [cytosol] + cellobiose 6-phoshate [cytosol]. cellobiose transport via PEP:Pyr PTS, encoded by (47770__SBML_DOTTSBML_DOT__peg_._1099 or 47770__SBML_DOTTSBML_DOT__peg_._1626 or 47770__SBML_DOTTSBML_DOT__peg_._1627 or 47770__SBML_DOTTSBML_DOT__peg_._1639 or 47770__SBML_DOTTSBML_DOT__peg_._339 or 47770__SBML_DOTTSBML_DOT__peg_._340 or 47770__SBML_DOTTSBML_DOT__peg_._55 or 47770__SBML_DOTTSBML_DOT__peg_._56) or 47770__SBML_DOTTSBML_DOT__peg_._346.
- H2O [cytosol] + ATP [cytosol] + Cd2+ [cytosol] → ADP [cytosol] + Phosphate [cytosol] + H+ [cytosol] + Cd2+ [extracellular]. Cadmium-translocating P-type ATPase (EC 3.6.3.3, 3.6.3.46, 3.A.3.-.-), encoded by 47770__SBML_DOTTSBML_DOT__peg_._1049 or 47770__SBML_DOTTSBML_DOT__peg_._1528 or 47770__SBML_DOTTSBML_DOT__peg_._1911.
- H2O [cytosol] + ATP [cytosol] + Glycerol-3-phosphate [extracellular] → ADP [cytosol] + Phosphate [cytosol] + H+ [cytosol] + Glycerol-3-phosphate [cytosol]. ATP phosphohydrolase (glycerol-3-phosphate-importing) (EC 3.6.3.20, 7.6.2.j), encoded by 47770__SBML_DOTTSBML_DOT__peg_._2027 or 47770__SBML_DOTTSBML_DOT__peg_._2029.
- H2O [cytosol] → H2O [extracellular]. H2Ot5, no gene assigned.
- H2O [cytosol] + ATP [cytosol] + Cys-Gly [extracellular] → ADP [cytosol] + Phosphate [cytosol] + H+ [cytosol] + Cys-Gly [cytosol]. oligopeptide-transporting ATPase (EC 3.6.3.23, 3.A.1.5.-), encoded by (47770__SBML_DOTTSBML_DOT__peg_._1194 or 47770__SBML_DOTTSBML_DOT__peg_._143) or (47770__SBML_DOTTSBML_DOT__peg_._1192 or 47770__SBML_DOTTSBML_DOT__peg_._141) or (47770__SBML_DOTTSBML_DOT__peg_._1193 or 47770__SBML_DOTTSBML_DOT__peg_._144) or (47770__SBML_DOTTSBML_DOT__peg_._1006 or 47770__SBML_DOTTSBML_DOT__peg_._1173 or 47770__SBML_DOTTSBML_DOT__peg_._1188 or 47770__SBML_DOTTSBML_DOT__peg_._1189 or 47770__SBML_DOTTSBML_DOT__peg_._138 or 47770__SBML_DOTTSBML_DOT__peg_._139 or 47770__SBML_DOTTSBML_DOT__peg_._140 or 47770__SBML_DOTTSBML_DOT__peg_._1675 or 47770__SBML_DOTTSBML_DOT__peg_._2050 or 47770__SBML_DOTTSBML_DOT__peg_._2051 or 47770__SBML_DOTTSBML_DOT__peg_._80).
- H2O [cytosol] + ATP [cytosol] + Gly-Met [extracellular] → ADP [cytosol] + Phosphate [cytosol] + H+ [cytosol] + Gly-Met [cytosol]. oligopeptide-transporting ATPase (EC 3.6.3.23, 3.A.1.5.-), encoded by (47770__SBML_DOTTSBML_DOT__peg_._1194 or 47770__SBML_DOTTSBML_DOT__peg_._143) or (47770__SBML_DOTTSBML_DOT__peg_._1192 or 47770__SBML_DOTTSBML_DOT__peg_._141) or (47770__SBML_DOTTSBML_DOT__peg_._1193 or 47770__SBML_DOTTSBML_DOT__peg_._144) or (47770__SBML_DOTTSBML_DOT__peg_._1006 or 47770__SBML_DOTTSBML_DOT__peg_._1173 or 47770__SBML_DOTTSBML_DOT__peg_._1188 or 47770__SBML_DOTTSBML_DOT__peg_._1189 or 47770__SBML_DOTTSBML_DOT__peg_._138 or 47770__SBML_DOTTSBML_DOT__peg_._139 or 47770__SBML_DOTTSBML_DOT__peg_._140 or 47770__SBML_DOTTSBML_DOT__peg_._1675 or 47770__SBML_DOTTSBML_DOT__peg_._2050 or 47770__SBML_DOTTSBML_DOT__peg_._2051 or 47770__SBML_DOTTSBML_DOT__peg_._80).
- H2O [cytosol] + ATP [cytosol] + Phosphate [extracellular] ⇌ ADP [cytosol] + 2 Phosphate [cytosol] + H+ [cytosol]. phosphate-transporting ATPase (EC 3.6.3.27, 3.A.1.7.-, 7.3.2.1), encoded by (47770__SBML_DOTTSBML_DOT__peg_._246 or 47770__SBML_DOTTSBML_DOT__peg_._247) and 47770__SBML_DOTTSBML_DOT__peg_._243 and 47770__SBML_DOTTSBML_DOT__peg_._244 and 47770__SBML_DOTTSBML_DOT__peg_._245.
- H2O [cytosol] + ATP [cytosol] + L-Methionine [extracellular] → ADP [cytosol] + Phosphate [cytosol] + L-Methionine [cytosol] + H+ [cytosol]. nonpolar-amino-acid-transporting ATPase (EC 3.6.3.22), encoded by (47770__SBML_DOTTSBML_DOT__peg_._1725 or 47770__SBML_DOTTSBML_DOT__peg_._621) and 47770__SBML_DOTTSBML_DOT__peg_._623.
- 0.5 O2 [cytosol] + 2.5 H+ [cytosol] + Ubiquinol-8 [cytosol] → H2O [cytosol] + 2.5 H+ [extracellular] + Ubiquinone-8 [cytosol]. cytochrome oxidase bo3 (ubiquinol-8: 2.5 protons), encoded by 47770__SBML_DOTTSBML_DOT__peg_._1665 and 47770__SBML_DOTTSBML_DOT__peg_._1666.
- H2O [cytosol] + ATP [cytosol] + Zn2+ [extracellular] → ADP [cytosol] + Phosphate [cytosol] + Zn2+ [cytosol] + H+ [cytosol]. zinc transport via ABC system (EC 3.A.1.15.-, 7.2.2.s), encoded by 47770__SBML_DOTTSBML_DOT__peg_._504.
- H2O [cytosol] + ATP [cytosol] + ala-L-asp-L [extracellular] → ADP [cytosol] + Phosphate [cytosol] + H+ [cytosol] + ala-L-asp-L [cytosol]. oligopeptide-transporting ATPase (EC 3.6.3.23, 3.A.1.5.-), encoded by (47770__SBML_DOTTSBML_DOT__peg_._1194 or 47770__SBML_DOTTSBML_DOT__peg_._143) or (47770__SBML_DOTTSBML_DOT__peg_._1192 or 47770__SBML_DOTTSBML_DOT__peg_._141) or (47770__SBML_DOTTSBML_DOT__peg_._1193 or 47770__SBML_DOTTSBML_DOT__peg_._144) or (47770__SBML_DOTTSBML_DOT__peg_._1006 or 47770__SBML_DOTTSBML_DOT__peg_._1173 or 47770__SBML_DOTTSBML_DOT__peg_._1188 or 47770__SBML_DOTTSBML_DOT__peg_._1189 or 47770__SBML_DOTTSBML_DOT__peg_._138 or 47770__SBML_DOTTSBML_DOT__peg_._139 or 47770__SBML_DOTTSBML_DOT__peg_._140 or 47770__SBML_DOTTSBML_DOT__peg_._1675 or 47770__SBML_DOTTSBML_DOT__peg_._2050 or 47770__SBML_DOTTSBML_DOT__peg_._2051 or 47770__SBML_DOTTSBML_DOT__peg_._80).
- H2O [cytosol] + ATP [cytosol] + Gly-Phe [extracellular] → ADP [cytosol] + Phosphate [cytosol] + H+ [cytosol] + Gly-Phe [cytosol]. Gly-Phe ABC transporters (EC 3.A.1.5.-), encoded by (47770__SBML_DOTTSBML_DOT__peg_._1194 or 47770__SBML_DOTTSBML_DOT__peg_._143) or (47770__SBML_DOTTSBML_DOT__peg_._1192 or 47770__SBML_DOTTSBML_DOT__peg_._141) or (47770__SBML_DOTTSBML_DOT__peg_._1193 or 47770__SBML_DOTTSBML_DOT__peg_._144) or (47770__SBML_DOTTSBML_DOT__peg_._1006 or 47770__SBML_DOTTSBML_DOT__peg_._1173 or 47770__SBML_DOTTSBML_DOT__peg_._1188 or 47770__SBML_DOTTSBML_DOT__peg_._1189 or 47770__SBML_DOTTSBML_DOT__peg_._138 or 47770__SBML_DOTTSBML_DOT__peg_._139 or 47770__SBML_DOTTSBML_DOT__peg_._140 or 47770__SBML_DOTTSBML_DOT__peg_._1675 or 47770__SBML_DOTTSBML_DOT__peg_._2050 or 47770__SBML_DOTTSBML_DOT__peg_._2051 or 47770__SBML_DOTTSBML_DOT__peg_._80).
- H+ [extracellular] + D-Serine [extracellular] ⇌ H+ [cytosol] + D-Serine [cytosol]. D-serine transport via proton symport (EC 2.A.3.1.-), encoded by 47770__SBML_DOTTSBML_DOT__peg_._1249 or 47770__SBML_DOTTSBML_DOT__peg_._1859.
- L-Glutamate [extracellular] + GABA [cytosol] ⇌ L-Glutamate [cytosol] + GABA [extracellular]. 4-aminobutyrate/glutamate antiport, encoded by 47770__SBML_DOTTSBML_DOT__peg_._1575.
- L-Serine [extracellular] + H+ [extracellular] ⇌ L-Serine [cytosol] + H+ [cytosol]. SERt2 (EC 2.A.42.-.-), encoded by 47770__SBML_DOTTSBML_DOT__peg_._1249 or 47770__SBML_DOTTSBML_DOT__peg_._1859.
- H2O [cytosol] + ATP [cytosol] + D-Methionine [extracellular] → ADP [cytosol] + Phosphate [cytosol] + H+ [cytosol] + D-Methionine [cytosol]. D-methionine transport via ABC system (EC 7.4.2.j), encoded by (47770__SBML_DOTTSBML_DOT__peg_._1725 or 47770__SBML_DOTTSBML_DOT__peg_._621) and 47770__SBML_DOTTSBML_DOT__peg_._623.
- H2O [cytosol] + ATP [cytosol] + Gly-Cys [extracellular] → ADP [cytosol] + Phosphate [cytosol] + H+ [cytosol] + Gly-Cys [cytosol]. Gly-Cys ABC transporters (EC 3.A.1.5.-), encoded by (47770__SBML_DOTTSBML_DOT__peg_._1194 or 47770__SBML_DOTTSBML_DOT__peg_._143) or (47770__SBML_DOTTSBML_DOT__peg_._1192 or 47770__SBML_DOTTSBML_DOT__peg_._141) or (47770__SBML_DOTTSBML_DOT__peg_._1193 or 47770__SBML_DOTTSBML_DOT__peg_._144) or (47770__SBML_DOTTSBML_DOT__peg_._1006 or 47770__SBML_DOTTSBML_DOT__peg_._1173 or 47770__SBML_DOTTSBML_DOT__peg_._1188 or 47770__SBML_DOTTSBML_DOT__peg_._1189 or 47770__SBML_DOTTSBML_DOT__peg_._138 or 47770__SBML_DOTTSBML_DOT__peg_._139 or 47770__SBML_DOTTSBML_DOT__peg_._140 or 47770__SBML_DOTTSBML_DOT__peg_._1675 or 47770__SBML_DOTTSBML_DOT__peg_._2050 or 47770__SBML_DOTTSBML_DOT__peg_._2051 or 47770__SBML_DOTTSBML_DOT__peg_._80).
- H+ [extracellular] + XAN [extracellular] ⇌ H+ [cytosol] + XAN [cytosol]. Xanthine ion-coupled transport (EC 2.A.40.-.-), encoded by 47770__SBML_DOTTSBML_DOT__peg_._1228.
- H2O [cytosol] + ATP [cytosol] + Gly-Gln [extracellular] → ADP [cytosol] + Phosphate [cytosol] + H+ [cytosol] + Gly-Gln [cytosol]. oligopeptide-transporting ATPase (EC 3.6.3.23, 3.A.1.5.-), encoded by (47770__SBML_DOTTSBML_DOT__peg_._1194 or 47770__SBML_DOTTSBML_DOT__peg_._143) or (47770__SBML_DOTTSBML_DOT__peg_._1192 or 47770__SBML_DOTTSBML_DOT__peg_._141) or (47770__SBML_DOTTSBML_DOT__peg_._1193 or 47770__SBML_DOTTSBML_DOT__peg_._144) or (47770__SBML_DOTTSBML_DOT__peg_._1006 or 47770__SBML_DOTTSBML_DOT__peg_._1173 or 47770__SBML_DOTTSBML_DOT__peg_._1188 or 47770__SBML_DOTTSBML_DOT__peg_._1189 or 47770__SBML_DOTTSBML_DOT__peg_._138 or 47770__SBML_DOTTSBML_DOT__peg_._139 or 47770__SBML_DOTTSBML_DOT__peg_._140 or 47770__SBML_DOTTSBML_DOT__peg_._1675 or 47770__SBML_DOTTSBML_DOT__peg_._2050 or 47770__SBML_DOTTSBML_DOT__peg_._2051 or 47770__SBML_DOTTSBML_DOT__peg_._80).
- H+ [extracellular] + Riboflavin [extracellular] ⇌ H+ [cytosol] + Riboflavin [cytosol]. riboflavin transport in via proton symport, encoded by 47770__SBML_DOTTSBML_DOT__peg_._590.
- H2O [cytosol] + ATP [cytosol] + Amylotriose [extracellular] → ADP [cytosol] + Phosphate [cytosol] + H+ [cytosol] + Amylotriose [cytosol]. ATP phosphohydrolase (disaccharide-importing) (EC 3.6.3.18), encoded by 47770__SBML_DOTTSBML_DOT__peg_._1557.
- H+ [extracellular] + D-Alanine [extracellular] ⇌ H+ [cytosol] + D-Alanine [cytosol]. D-alanine transport via proton symport (EC 2.A.3.1.-), encoded by (47770__SBML_DOTTSBML_DOT__peg_._1249 or 47770__SBML_DOTTSBML_DOT__peg_._1859) or (47770__SBML_DOTTSBML_DOT__peg_._1249 or 47770__SBML_DOTTSBML_DOT__peg_._1859).
- L-Malate [extracellular] + Na+ [extracellular] ⇌ L-Malate [cytosol] + Na+ [cytosol]. Na+/malate symporter, encoded by 47770__SBML_DOTTSBML_DOT__peg_._964.
- H+ [extracellular] + L-Malate [extracellular] ⇌ H+ [cytosol] + L-Malate [cytosol]. Maltose permease MAL31 (EC 2.A.56.-.-), encoded by 47770__SBML_DOTTSBML_DOT__peg_._964.
- H2O [cytosol] + ATP [cytosol] + Maltose [extracellular] → ADP [cytosol] + Phosphate [cytosol] + H+ [cytosol] + Maltose [cytosol]. Maltose-ABC transport (EC 3.6.3.18, 3.6.3.19, 3.A.1.1.-), encoded by 47770__SBML_DOTTSBML_DOT__peg_._1557.
- H2O [cytosol] + ATP [cytosol] + Gly-Tyr [extracellular] → ADP [cytosol] + Phosphate [cytosol] + H+ [cytosol] + Gly-Tyr [cytosol]. Gly-Try ABC transporters (EC 3.A.1.5.-), encoded by (47770__SBML_DOTTSBML_DOT__peg_._1194 or 47770__SBML_DOTTSBML_DOT__peg_._143) or (47770__SBML_DOTTSBML_DOT__peg_._1192 or 47770__SBML_DOTTSBML_DOT__peg_._141) or (47770__SBML_DOTTSBML_DOT__peg_._1193 or 47770__SBML_DOTTSBML_DOT__peg_._144) or (47770__SBML_DOTTSBML_DOT__peg_._1006 or 47770__SBML_DOTTSBML_DOT__peg_._1173 or 47770__SBML_DOTTSBML_DOT__peg_._1188 or 47770__SBML_DOTTSBML_DOT__peg_._1189 or 47770__SBML_DOTTSBML_DOT__peg_._138 or 47770__SBML_DOTTSBML_DOT__peg_._139 or 47770__SBML_DOTTSBML_DOT__peg_._140 or 47770__SBML_DOTTSBML_DOT__peg_._1675 or 47770__SBML_DOTTSBML_DOT__peg_._2050 or 47770__SBML_DOTTSBML_DOT__peg_._2051 or 47770__SBML_DOTTSBML_DOT__peg_._80).
- H2O [cytosol] + ATP [cytosol] + fe3 [extracellular] → ADP [cytosol] + Phosphate [cytosol] + H+ [cytosol] + fe3 [cytosol]. ATP phosphohydrolase (ferric-ion-transporting) (EC 3.6.3.30, 7.2.2.e), no gene assigned.
- H+ [cytosol] + Na+ [extracellular] ⇌ H+ [extracellular] + Na+ [cytosol]. Proton sodium antiport, encoded by 47770__SBML_DOTTSBML_DOT__peg_._1275 or 47770__SBML_DOTTSBML_DOT__peg_._1275.
- Co2+ [cytosol] ⇌ Co2+ [extracellular]. cobalt transport in/out via permease (no H+), encoded by 47770__SBML_DOTTSBML_DOT__peg_._2032.
- H2O [cytosol] + ATP [cytosol] + L-Methionine S-oxide [extracellular] → ADP [cytosol] + Phosphate [cytosol] + H+ [cytosol] + L-Methionine S-oxide [cytosol]. L-methionine S-oxide transport via ABC system, encoded by (47770__SBML_DOTTSBML_DOT__peg_._1725 or 47770__SBML_DOTTSBML_DOT__peg_._621) and 47770__SBML_DOTTSBML_DOT__peg_._623.
- 2-Oxoglutarate [extracellular] + H+ [extracellular] ⇌ 2-Oxoglutarate [cytosol] + H+ [cytosol]. Transport of a-ketoglutarate, extracellular (EC 2.A.1.6.-), encoded by 47770__SBML_DOTTSBML_DOT__peg_._964.
- H2O [cytosol] + ATP [cytosol] + Hg2+ [cytosol] → ADP [cytosol] + Phosphate [cytosol] + H+ [cytosol] + Hg2+ [extracellular]. Mercury (Hg+2) ABC transporter, encoded by 47770__SBML_DOTTSBML_DOT__peg_._1049 or 47770__SBML_DOTTSBML_DOT__peg_._1528 or 47770__SBML_DOTTSBML_DOT__peg_._1911.
- H2O [cytosol] + ATP [cytosol] + Ala-Leu [extracellular] → ADP [cytosol] + Phosphate [cytosol] + H+ [cytosol] + Ala-Leu [cytosol]. oligopeptide-transporting ATPase (EC 3.6.3.23, 3.A.1.5.-), encoded by (47770__SBML_DOTTSBML_DOT__peg_._1194 or 47770__SBML_DOTTSBML_DOT__peg_._143) or (47770__SBML_DOTTSBML_DOT__peg_._1192 or 47770__SBML_DOTTSBML_DOT__peg_._141) or (47770__SBML_DOTTSBML_DOT__peg_._1193 or 47770__SBML_DOTTSBML_DOT__peg_._144) or (47770__SBML_DOTTSBML_DOT__peg_._1006 or 47770__SBML_DOTTSBML_DOT__peg_._1173 or 47770__SBML_DOTTSBML_DOT__peg_._1188 or 47770__SBML_DOTTSBML_DOT__peg_._1189 or 47770__SBML_DOTTSBML_DOT__peg_._138 or 47770__SBML_DOTTSBML_DOT__peg_._139 or 47770__SBML_DOTTSBML_DOT__peg_._140 or 47770__SBML_DOTTSBML_DOT__peg_._1675 or 47770__SBML_DOTTSBML_DOT__peg_._2050 or 47770__SBML_DOTTSBML_DOT__peg_._2051 or 47770__SBML_DOTTSBML_DOT__peg_._80).
- H2O [cytosol] + ATP [cytosol] + gly-asp-L [extracellular] → ADP [cytosol] + Phosphate [cytosol] + H+ [cytosol] + gly-asp-L [cytosol]. oligopeptide-transporting ATPase (EC 3.6.3.23), encoded by (47770__SBML_DOTTSBML_DOT__peg_._1194 or 47770__SBML_DOTTSBML_DOT__peg_._143) or (47770__SBML_DOTTSBML_DOT__peg_._1192 or 47770__SBML_DOTTSBML_DOT__peg_._141) or (47770__SBML_DOTTSBML_DOT__peg_._1193 or 47770__SBML_DOTTSBML_DOT__peg_._144) or (47770__SBML_DOTTSBML_DOT__peg_._1006 or 47770__SBML_DOTTSBML_DOT__peg_._1173 or 47770__SBML_DOTTSBML_DOT__peg_._1188 or 47770__SBML_DOTTSBML_DOT__peg_._1189 or 47770__SBML_DOTTSBML_DOT__peg_._138 or 47770__SBML_DOTTSBML_DOT__peg_._139 or 47770__SBML_DOTTSBML_DOT__peg_._140 or 47770__SBML_DOTTSBML_DOT__peg_._1675 or 47770__SBML_DOTTSBML_DOT__peg_._2050 or 47770__SBML_DOTTSBML_DOT__peg_._2051 or 47770__SBML_DOTTSBML_DOT__peg_._80).
- 0.5 O2 [cytosol] + 2 H+ [cytosol] + Menaquinol 8 [cytosol] → H2O [cytosol] + 2 H+ [extracellular] + Menaquinone 8 [cytosol]. cytochrome oxidase bd (menaquinol-8: 2 protons), encoded by 47770__SBML_DOTTSBML_DOT__peg_._1666 or 47770__SBML_DOTTSBML_DOT__peg_._1665.
- H+ [extracellular] + HYXN [extracellular] ⇌ H+ [cytosol] + HYXN [cytosol]. Hypoxanthine ion-coupled transport, encoded by 47770__SBML_DOTTSBML_DOT__peg_._1064 or 47770__SBML_DOTTSBML_DOT__peg_._1298.
- H2O [cytosol] + ATP [cytosol] + gly-pro-L [extracellular] → ADP [cytosol] + Phosphate [cytosol] + H+ [cytosol] + gly-pro-L [cytosol]. Dipeptide transport via ABC system (gly-pro-L) (EC 3.A.1.5.-), encoded by (47770__SBML_DOTTSBML_DOT__peg_._1194 or 47770__SBML_DOTTSBML_DOT__peg_._143) or (47770__SBML_DOTTSBML_DOT__peg_._1192 or 47770__SBML_DOTTSBML_DOT__peg_._141) or (47770__SBML_DOTTSBML_DOT__peg_._1193 or 47770__SBML_DOTTSBML_DOT__peg_._144) or (47770__SBML_DOTTSBML_DOT__peg_._1006 or 47770__SBML_DOTTSBML_DOT__peg_._1173 or 47770__SBML_DOTTSBML_DOT__peg_._1188 or 47770__SBML_DOTTSBML_DOT__peg_._1189 or 47770__SBML_DOTTSBML_DOT__peg_._138 or 47770__SBML_DOTTSBML_DOT__peg_._139 or 47770__SBML_DOTTSBML_DOT__peg_._140 or 47770__SBML_DOTTSBML_DOT__peg_._1675 or 47770__SBML_DOTTSBML_DOT__peg_._2050 or 47770__SBML_DOTTSBML_DOT__peg_._2051 or 47770__SBML_DOTTSBML_DOT__peg_._80).
- H2O [cytosol] + ATP [cytosol] + Maltohexaose [extracellular] → ADP [cytosol] + Phosphate [cytosol] + H+ [cytosol] + Maltohexaose [cytosol]. maltohexaose transport via ABC system, encoded by 47770__SBML_DOTTSBML_DOT__peg_._1557.
- H2O [cytosol] + ATP [cytosol] + Gly-Leu [extracellular] → ADP [cytosol] + Phosphate [cytosol] + H+ [cytosol] + Gly-Leu [cytosol]. Gly-Leu ABC transporters (EC 3.A.1.5.-), encoded by (47770__SBML_DOTTSBML_DOT__peg_._1194 or 47770__SBML_DOTTSBML_DOT__peg_._143) or (47770__SBML_DOTTSBML_DOT__peg_._1192 or 47770__SBML_DOTTSBML_DOT__peg_._141) or (47770__SBML_DOTTSBML_DOT__peg_._1193 or 47770__SBML_DOTTSBML_DOT__peg_._144) or (47770__SBML_DOTTSBML_DOT__peg_._1006 or 47770__SBML_DOTTSBML_DOT__peg_._1173 or 47770__SBML_DOTTSBML_DOT__peg_._1188 or 47770__SBML_DOTTSBML_DOT__peg_._1189 or 47770__SBML_DOTTSBML_DOT__peg_._138 or 47770__SBML_DOTTSBML_DOT__peg_._139 or 47770__SBML_DOTTSBML_DOT__peg_._140 or 47770__SBML_DOTTSBML_DOT__peg_._1675 or 47770__SBML_DOTTSBML_DOT__peg_._2050 or 47770__SBML_DOTTSBML_DOT__peg_._2051 or 47770__SBML_DOTTSBML_DOT__peg_._80).
- O2 [extracellular] ⇌ O2 [cytosol]. O2 transport via diffusion, no gene assigned.
- H2O [cytosol] + ATP [cytosol] + gly-glu-L [extracellular] → ADP [cytosol] + Phosphate [cytosol] + H+ [cytosol] + gly-glu-L [cytosol]. Dipeptide transport via ABC system (gly-glu), encoded by (47770__SBML_DOTTSBML_DOT__peg_._1194 or 47770__SBML_DOTTSBML_DOT__peg_._143) or (47770__SBML_DOTTSBML_DOT__peg_._1192 or 47770__SBML_DOTTSBML_DOT__peg_._141) or (47770__SBML_DOTTSBML_DOT__peg_._1193 or 47770__SBML_DOTTSBML_DOT__peg_._144) or (47770__SBML_DOTTSBML_DOT__peg_._1006 or 47770__SBML_DOTTSBML_DOT__peg_._1173 or 47770__SBML_DOTTSBML_DOT__peg_._1188 or 47770__SBML_DOTTSBML_DOT__peg_._1189 or 47770__SBML_DOTTSBML_DOT__peg_._138 or 47770__SBML_DOTTSBML_DOT__peg_._139 or 47770__SBML_DOTTSBML_DOT__peg_._140 or 47770__SBML_DOTTSBML_DOT__peg_._1675 or 47770__SBML_DOTTSBML_DOT__peg_._2050 or 47770__SBML_DOTTSBML_DOT__peg_._2051 or 47770__SBML_DOTTSBML_DOT__peg_._80).
- H2O [cytosol] + ATP [cytosol] + Ala-Gln [extracellular] → ADP [cytosol] + Phosphate [cytosol] + H+ [cytosol] + Ala-Gln [cytosol]. oligopeptide-transporting ATPase (EC 3.6.3.23, 3.A.1.5.-), encoded by (47770__SBML_DOTTSBML_DOT__peg_._1194 or 47770__SBML_DOTTSBML_DOT__peg_._143) or (47770__SBML_DOTTSBML_DOT__peg_._1192 or 47770__SBML_DOTTSBML_DOT__peg_._141) or (47770__SBML_DOTTSBML_DOT__peg_._1193 or 47770__SBML_DOTTSBML_DOT__peg_._144) or (47770__SBML_DOTTSBML_DOT__peg_._1006 or 47770__SBML_DOTTSBML_DOT__peg_._1173 or 47770__SBML_DOTTSBML_DOT__peg_._1188 or 47770__SBML_DOTTSBML_DOT__peg_._1189 or 47770__SBML_DOTTSBML_DOT__peg_._138 or 47770__SBML_DOTTSBML_DOT__peg_._139 or 47770__SBML_DOTTSBML_DOT__peg_._140 or 47770__SBML_DOTTSBML_DOT__peg_._1675 or 47770__SBML_DOTTSBML_DOT__peg_._2050 or 47770__SBML_DOTTSBML_DOT__peg_._2051 or 47770__SBML_DOTTSBML_DOT__peg_._80).
- H+ [extracellular] + Uracil [extracellular] ⇌ H+ [cytosol] + Uracil [cytosol]. Uracil permease (EC 2.A.40.-.-), encoded by 47770__SBML_DOTTSBML_DOT__peg_._1875.
- H2O [cytosol] + ATP [cytosol] + L-Glutamine [extracellular] → ADP [cytosol] + Phosphate [cytosol] + L-Glutamine [cytosol] + H+ [cytosol]. ATP phosphohydrolase (polar-amino-acid-importing) (EC 3.6.3.21, 7.4.2.1), encoded by 47770__SBML_DOTTSBML_DOT__peg_._1779.
- H2O [cytosol] + ATP [cytosol] + met-L-ala-L [extracellular] → ADP [cytosol] + Phosphate [cytosol] + H+ [cytosol] + met-L-ala-L [cytosol]. Dipeptide transport via ABC system (met-ala) (EC 3.A.1.5.-), encoded by (47770__SBML_DOTTSBML_DOT__peg_._1194 or 47770__SBML_DOTTSBML_DOT__peg_._143) or (47770__SBML_DOTTSBML_DOT__peg_._1192 or 47770__SBML_DOTTSBML_DOT__peg_._141) or (47770__SBML_DOTTSBML_DOT__peg_._1193 or 47770__SBML_DOTTSBML_DOT__peg_._144) or (47770__SBML_DOTTSBML_DOT__peg_._1006 or 47770__SBML_DOTTSBML_DOT__peg_._1173 or 47770__SBML_DOTTSBML_DOT__peg_._1188 or 47770__SBML_DOTTSBML_DOT__peg_._1189 or 47770__SBML_DOTTSBML_DOT__peg_._138 or 47770__SBML_DOTTSBML_DOT__peg_._139 or 47770__SBML_DOTTSBML_DOT__peg_._140 or 47770__SBML_DOTTSBML_DOT__peg_._1675 or 47770__SBML_DOTTSBML_DOT__peg_._2050 or 47770__SBML_DOTTSBML_DOT__peg_._2051 or 47770__SBML_DOTTSBML_DOT__peg_._80).
- H2O [cytosol] + ATP [cytosol] + gly-asn-L [extracellular] → ADP [cytosol] + Phosphate [cytosol] + H+ [cytosol] + gly-asn-L [cytosol]. Dipeptide transport via ABC system (gly-asn) (EC 3.A.1.5.-), encoded by (47770__SBML_DOTTSBML_DOT__peg_._1194 or 47770__SBML_DOTTSBML_DOT__peg_._143) or (47770__SBML_DOTTSBML_DOT__peg_._1192 or 47770__SBML_DOTTSBML_DOT__peg_._141) or (47770__SBML_DOTTSBML_DOT__peg_._1193 or 47770__SBML_DOTTSBML_DOT__peg_._144) or (47770__SBML_DOTTSBML_DOT__peg_._1006 or 47770__SBML_DOTTSBML_DOT__peg_._1173 or 47770__SBML_DOTTSBML_DOT__peg_._1188 or 47770__SBML_DOTTSBML_DOT__peg_._1189 or 47770__SBML_DOTTSBML_DOT__peg_._138 or 47770__SBML_DOTTSBML_DOT__peg_._139 or 47770__SBML_DOTTSBML_DOT__peg_._140 or 47770__SBML_DOTTSBML_DOT__peg_._1675 or 47770__SBML_DOTTSBML_DOT__peg_._2050 or 47770__SBML_DOTTSBML_DOT__peg_._2051 or 47770__SBML_DOTTSBML_DOT__peg_._80).
- K+ [extracellular] ⇌ K+ [cytosol]. Potassium uptake (EC 1.A.1.-.-), encoded by 47770__SBML_DOTTSBML_DOT__peg_._895.
- H2O [cytosol] + ATP [cytosol] + Ala-His [extracellular] → ADP [cytosol] + Phosphate [cytosol] + H+ [cytosol] + Ala-His [cytosol]. oligopeptide-transporting ATPase (EC 3.6.3.23, 3.A.1.5.-), encoded by (47770__SBML_DOTTSBML_DOT__peg_._1194 or 47770__SBML_DOTTSBML_DOT__peg_._143) or (47770__SBML_DOTTSBML_DOT__peg_._1192 or 47770__SBML_DOTTSBML_DOT__peg_._141) or (47770__SBML_DOTTSBML_DOT__peg_._1193 or 47770__SBML_DOTTSBML_DOT__peg_._144) or (47770__SBML_DOTTSBML_DOT__peg_._1006 or 47770__SBML_DOTTSBML_DOT__peg_._1173 or 47770__SBML_DOTTSBML_DOT__peg_._1188 or 47770__SBML_DOTTSBML_DOT__peg_._1189 or 47770__SBML_DOTTSBML_DOT__peg_._138 or 47770__SBML_DOTTSBML_DOT__peg_._139 or 47770__SBML_DOTTSBML_DOT__peg_._140 or 47770__SBML_DOTTSBML_DOT__peg_._1675 or 47770__SBML_DOTTSBML_DOT__peg_._2050 or 47770__SBML_DOTTSBML_DOT__peg_._2051 or 47770__SBML_DOTTSBML_DOT__peg_._80).
- H2O [cytosol] + ATP [cytosol] + Thiamin [extracellular] → ADP [cytosol] + Phosphate [cytosol] + H+ [cytosol] + Thiamin [cytosol]. thiamine transport via ABC system (EC 7.6.2.p), encoded by 47770__SBML_DOTTSBML_DOT__peg_._1488 and 47770__SBML_DOTTSBML_DOT__peg_._1489.
- CO2 [extracellular] ⇌ CO2 [cytosol]. CO2 transporter via diffusion, no gene assigned.
- Menaquinone 7 [extracellular] → Menaquinone 7 [cytosol]. Menaquinone transport, no gene assigned.
- H+ [extracellular] + Folate [extracellular] → H+ [cytosol] + Folate [cytosol]. folate transport via proton simport, no gene assigned.
- H+ [extracellular] + Putrescine [extracellular] → H+ [cytosol] + Putrescine [cytosol]. Transport of putrescine, extracellular, no gene assigned.
- H2O [cytosol] + ATP [cytosol] + Heme [extracellular] → ADP [cytosol] + Phosphate [cytosol] + Heme [cytosol] + H+ [cytosol]. Heme transport via ABC system, no gene assigned.
- Ca2+ [extracellular] + H+ [cytosol] → Ca2+ [cytosol] + H+ [extracellular]. calcium transport in/out via proton antiporter (EC 2.A.19.-.-), no gene assigned.
- 2 H+ [extracellular] + Dephospho-CoA [extracellular] → 2 H+ [cytosol] + Dephospho-CoA [cytosol]. Dephospho-CoA transporter, no gene assigned.
- H+ [extracellular] + L-Isoleucine [extracellular] → H+ [cytosol] + L-Isoleucine [cytosol]. Branched chain amino acid:H+ symporter (Isoleucine), no gene assigned.
- L-Arginine [extracellular] + H+ [extracellular] → L-Arginine [cytosol] + H+ [cytosol]. ARGt2, no gene assigned.
- Sulfate [extracellular] + H+ [extracellular] → Sulfate [cytosol] + H+ [cytosol]. sulfate transport in via proton symport (EC 2.A.53.-.-), no gene assigned.
- L-Lysine [extracellular] + H+ [extracellular] → L-Lysine [cytosol] + H+ [cytosol]. L-lysine reversible transport via proton symport, no gene assigned.
- H2O [cytosol] + ATP [cytosol] + Spermidine [extracellular] → ADP [cytosol] + Phosphate [cytosol] + H+ [cytosol] + Spermidine [cytosol]. spermidine transport via ABC system (EC 3.6.3.31), no gene assigned.
- L-Tryptophan [extracellular] + H+ [extracellular] → L-Tryptophan [cytosol] + H+ [cytosol]. L-tryptophan transport in via proton symport (EC 2.A.3.1.-), no gene assigned.
- H+ [extracellular] + Guanosine [extracellular] → H+ [cytosol] + Guanosine [cytosol]. Guanosine ion-coupled transport, no gene assigned.
- Cl- [extracellular] → Cl- [cytosol]. chlorideion transport out via diffusion, no gene assigned.
- H+ [extracellular] + L-Valine [extracellular] → H+ [cytosol] + L-Valine [cytosol]. L-valine transport in via proton symport, no gene assigned.
- Mn2+ [extracellular] + H+ [extracellular] → Mn2+ [cytosol] + H+ [cytosol]. manganese transport in via proton symport (EC 2.A.55.-.-), no gene assigned.
- H+ [extracellular] + ocdca [extracellular] → H+ [cytosol] + ocdca [cytosol]. Octadecanoate transport via proton symport, no gene assigned.
- H2O [cytosol] + ATP [cytosol] + Cobinamide [extracellular] → ADP [cytosol] + Phosphate [cytosol] + H+ [cytosol] + Cobinamide [cytosol]. Cobinamide transport via ABC system (EC 7.6.2.g), no gene assigned.
- NADP [extracellular] → NADP [cytosol]. NADP transporter, no gene assigned.
- CoA [extracellular] → CoA [cytosol]. CoA transporter, no gene assigned.
- H2O [cytosol] + ATP [cytosol] + meso-2,6-Diaminopimelate [extracellular] → ADP [cytosol] + Phosphate [cytosol] + H+ [cytosol] + meso-2,6-Diaminopimelate [cytosol]. M-diaminopimelic acid ABC transport (EC 7.4.2.-), no gene assigned.
- H2O [cytosol] + ATP [cytosol] + Cu2+ [extracellular] → ADP [cytosol] + Phosphate [cytosol] + Cu2+ [cytosol] + H+ [cytosol]. Copper transport via ABC system, encoded by 47770__SBML_DOTTSBML_DOT__peg_._1049 or 47770__SBML_DOTTSBML_DOT__peg_._1528 or 47770__SBML_DOTTSBML_DOT__peg_._1911.
- H2O [cytosol] + ATP [cytosol] + Cu2+ [cytosol] → ADP [cytosol] + Phosphate [cytosol] + Cu2+ [extracellular] + H+ [cytosol]. Copper-transporting ATPase (EC 3.6.3.-, 3.6.3.4, 3.A.3.-.-), encoded by 47770__SBML_DOTTSBML_DOT__peg_._1049 or 47770__SBML_DOTTSBML_DOT__peg_._1528 or 47770__SBML_DOTTSBML_DOT__peg_._1911.
- H2O [cytosol] + ATP [cytosol] + Mg [extracellular] → ADP [cytosol] + Phosphate [cytosol] + H+ [cytosol] + Mg [cytosol]. Mg2+-importing ATPase (EC 3.6.3.2, 7.2.2.m), no gene assigned.
- Mg [cytosol] ⇌ Mg [extracellular]. magnesium transport in/out via permease (no H+) (EC 1.A.35.-.-), encoded by 47770__SBML_DOTTSBML_DOT__peg_._2032.